Viral life cycle - HIV-1 - Escherichia coli O18:K1:H7 IHE3034 (ExPEC)
KEGG pathway eih03250
Organism: Escherichia coli O18:K1:H7 IHE3034 (ExPEC) (Prokaryotes > Bacteria > Enterobacteria > Escherichia)
Genes are placed on KEGG's reference pathway by orthology. The organism may not use every step.
Class: Genetic Information Processing > Information processing in viruses

Genes:
* ppiA (ECOK1_3782): peptidyl-prolyl cis-trans isomerase A [K03767; EC 5.2.1.8]
